One subsystem of EMBL GEMs Streptococcus sobrinus DSM 20742 ATCC 33478, a genome-scale metabolic model of Streptococcus sobrinus DSM 20742 ATCC 33478: 7 reactions and 4 genes.
The model file names no subsystems; reactions are grouped by the subsystem or pathway that their identifiers have in BiGG, VMH, KEGG or MetaCyc, so a group may be only a fragment of its pathway.

- 2 Acetyl-CoA ⇌ Acetoacetyl-CoA + CoA in the cytosol. Acetyl-CoA C-acetyltransferase (EC 2.3.1.9), no gene assigned.
- Acetyl-CoA + ATP + Bicarbonate → ADP + H+ + Malonyl-CoA + Phosphate in the cytosol. Acetyl-CoA carboxylase (EC 6.4.1.2), no gene assigned.
- Acyl carrier protein + Malonyl-CoA ⇌ CoA + Malonyl-[acyl-carrier protein] in the cytosol. Malonyl-CoA-ACP transacylase (EC 2.3.1.86), encoded by DK181_RS00235 and fabD.
- Acetyl-ACP + H+ + Malonyl-[acyl-carrier protein] → Acyl carrier protein + Acetoacetyl-ACP + CO2 in the cytosol. Beta-ketoacyl-ACP synthase (EC 2.3.1.86), encoded by DK181_RS09555 or fabF.
- Acyl carrier protein + Acetyl-CoA ⇌ Acetyl-ACP + CoA in the cytosol. Acetyl-CoA ACP transacylase (EC 2.3.1.86), encoded by DK181_RS09555 or (DK181_RS00235 and DK181_RS09555).
- Acetyl-CoA + H+ + Malonyl-[acyl-carrier protein] → Acetoacetyl-ACP + CO2 + CoA in the cytosol. Beta-ketoacyl-ACP synthase (2) (EC 2.3.1.180), encoded by DK181_RS09555.
- H+ + Malonyl-[acyl-carrier protein] → Acetyl-ACP + CO2 in the cytosol. Malonyl-ACP decarboxylase (EC 4.1.1.87), encoded by DK181_RS09555.

Genes: DK181_RS09555, DK181_RS00235, fabF, fabD

Subsystem: Membrane Lipid Metabolism